Nucleotide interconversion in Prevotella pallens ATCC 700821
Subsystem of Prevotella_pallens_ATCC_700821 (opencobra/cobratoolbox), a genome-scale metabolic model of Prevotella pallens ATCC 700821. It holds 64 reactions and 27 genes.

- 2,3-cyclic UMP(1-) + H2O => 3-UMP(2-) + H+ in the cytosol. 2,3-Cyclic UMP 3-nucleotidohydrolase, encoded by g.28900.CDS.1056.
- 2,3-Cyclic CMP + H2O => 3-cmp + H+ in the cytosol. 2,3-Cyclic CMP 3-nucleotidohydrolase, encoded by g.28900.CDS.1056.
- 2,3-Cyclic AMP + H2O => 3-AMP(2-) + H+ in the cytosol. 2,3-Cyclic AMP 3-nucleotidohydrolase, encoded by g.28900.CDS.1056.
- 2,3-Cyclic GMP + H2O => 3-GMP + H+ in the cytosol. 2,3-Cyclic GMP 3-nucleotidohydrolase, encoded by g.28900.CDS.1056.
- ATP + Deoxycytidine <=> ADP + dCMP + H+ in the cytosol. deoxycytidine kinase, no gene assigned.
- ATP + dCMP <=> ADP + dCDP in the cytosol. Cytidylate Kinase (dCMP) (EC 2.7.4.13, 2.7.4.14, 2.7.4.25), encoded by g.28900.CDS.1041 or g.28900.CDS.1794.
- AMP + dCTP <=> ADP + dCDP in the cytosol. adenylate kinase (dCTP), encoded by 997353.4.peg.1683.
- ATP + dCDP <=> ADP + dCTP in the cytosol. Nucleoside-Diphosphate Kinase (ATP:dCDP) (EC 2.7.4.6), no gene assigned.
- AMP + ATP <=> 2 ADP in the cytosol. Adenylate Kinase (EC 2.7.4.3), encoded by 997353.4.peg.1683.
- AMP + GTP <=> ADP + GDP in the cytosol. Adentylate Kinase (GTP) (EC 2.7.4.10, 2.7.4.4), encoded by 997353.4.peg.1683.
- ADPribose + H2O => AMP + 2 H+ + alpha-D-Ribose 5-phosphate in the cytosol. ADPribose Diphosphatase (EC 3.6.1.13), no gene assigned.
- L-aspartate(1-) + GTP + IMP => N6-(1,2-Dicarboxyethyl)-AMP + GDP + 2 H+ + phosphate in the cytosol. Adenylosuccinate Synthase (EC 6.3.4.4), encoded by 997353.4.peg.1307.
- H2O + adenosine 3,5-bismonophosphate(4-) => AMP + phosphate in the cytosol. 3, 5-Bisphosphate Nucleotidase (EC 3.1.3.7, 3.1.3.97), encoded by unknown gene.
- ATP + Cytidine => ADP + CMP + H+ in the cytosol. ATPcytidine 5-Phosphotransferase (EC 2.7.1.213, 2.7.1.48), encoded by g.28900.CDS.1594 or g.28900.CDS.707.
- Cytidine + GTP => CMP + GDP + H+ in the cytosol. cytidine kinase (GTP) (EC 2.7.1.213, 2.7.1.48), encoded by g.28900.CDS.707 or g.28900.CDS.1594.
- ATP + CMP <=> ADP + CDP in the cytosol. Cytidylate Kinase (CMP) (EC 2.7.4.14, 2.7.4.25), encoded by g.28900.CDS.1794 or g.28900.CDS.1041.
- AMP + CTP <=> ADP + CDP in the cytosol. adenylate kinase (CTP), encoded by 997353.4.peg.1683.
- ATP + CDP <=> ADP + CTP in the cytosol. Nucleoside-Diphosphate Kinase (ATP:CDP) (EC 2.7.4.6), no gene assigned.
- CTP + Reduced thioredoxin => dCTP + H2O + Oxidized thioredoxin in the cytosol. ribonucleoside-triphosphate reductase (CTP) (EC 1.17.4.2), encoded by g.28900.CDS.2503.
- ATP + Deoxyuridine => ADP + dUMP + H+ in the cytosol. Deoxyuridine Kinase (ATP:Deoxyuridine) (EC 2.7.1.145, 2.7.1.21), encoded by g.28900.CDS.1366.
- dUMP + 5,10-Methylenetetrahydrofolate => 7,8-Dihydrofolate + dTMP in the cytosol. Thymidylate Synthase (EC 2.1.1.45), encoded by g.28900.CDS.1381.
- ATP + dTMP => ADP + dTDP in the cytosol. DTMP Kinase (EC 2.7.4.12, 2.7.4.13, 2.7.4.9), encoded by unknown gene.
- AMP + dTTP <=> ADP + dTDP in the cytosol. adenylate kinase (dTTP), encoded by 997353.4.peg.1683.
- ATP + dTDP <=> ADP + dTTP in the cytosol. Nucleoside-Diphosphate Kinase (ATP:dTDP) (EC 2.7.4.6), no gene assigned.
- dTTP + H2O => dTMP + H+ + Diphosphate in the cytosol. Nucleoside triphosphate pyrophosphorylase (dttp) (EC 3.6.1.19, 3.6.1.9), no gene assigned.
- ATP + dUMP <=> ADP + dUDP in the cytosol. ATP:dUMP Phosphotransferase, encoded by g.28900.CDS.331 or g.28900.CDS.862.
- AMP + dUTP <=> ADP + dUDP in the cytosol. adenylate kinase (dUTP), encoded by 997353.4.peg.1683.
- ATP + dUDP <=> ADP + dUTP in the cytosol. Nucleoside-Diphosphate Kinase (ATP:dUDP) (EC 2.7.4.6), no gene assigned.
- Deoxyuridine + phosphate <=> 2-Deoxy-D-ribose 1-phosphate + uracil in the cytosol. Deoxyuridine Phosphorylase (EC 2.4.2.1, 2.4.2.2, 2.4.2.3), encoded by g.28900.CDS.1164 or g.28900.CDS.856.
- H2O + IMP + NAD+ => H+ + NADH + Xanthosine 5-phosphate in the cytosol. IMP Dehydrogenase (EC 1.1.1.205), encoded by 997353.4.peg.657.
- ATP + L-glutamine + H2O + Xanthosine 5-phosphate => AMP + L-glutamate(1-) + GMP + 2 H+ + Diphosphate in the cytosol. GMP Synthase (EC 6.3.5.2), encoded by 997353.4.peg.772.
- ATP + GMP <=> ADP + GDP in the cytosol. Guanylate Kinase (GMP:ATP) (EC 2.7.4.8), encoded by g.28900.CDS.862 or g.28900.CDS.862.
- dATP + GMP <=> dADP + GDP in the cytosol. guanylate kinase (GMPdATP) (EC 2.7.4.8), encoded by g.28900.CDS.862.
- AMP + dATP <=> ADP + dADP in the cytosol. adenylate kinase (dATP), encoded by 997353.4.peg.1683.
- ATP + dADP <=> ADP + dATP in the cytosol. Nucleoside-Diphosphate Kinase (ATP:dADP) (EC 2.7.4.6), no gene assigned.
- ATP + dAMP(2-) <=> ADP + dADP in the cytosol. ATP:AMP Phosphotransferase Ec:2.7.4.11, encoded by g.28900.CDS.1925.
- GMP + H2O => Guanosine + phosphate in the cytosol. 5-Nucleotidase (GMP) (EC 3.1.3.5), encoded by g.28900.CDS.1411 or g.28900.CDS.1056 or g.28900.CDS.1622.
- H2O + Xanthosine 5-phosphate => phosphate + xanthosine in the cytosol. 5-Nucleotidase (XMP) (EC 3.1.3.5), encoded by g.28900.CDS.1622 or g.28900.CDS.1056 or g.28900.CDS.1411.
- phosphate + xanthosine <=> alpha-D-Ribose 1-phosphate + Xanthine in the cytosol. Purine-Nucleoside Phosphorylase (Xanthosine) (EC 2.4.2.-, 2.4.2.1), encoded by g.28900.CDS.856 or g.28900.CDS.1164.
- Adenosine + phosphate <=> Adenine + alpha-D-Ribose 1-phosphate in the cytosol. Purine-Nucleoside Phosphorylase (Adenosine) (EC 2.4.2.1), encoded by g.28900.CDS.1164 or g.28900.CDS.856.
- ATP + GDP <=> ADP + GTP in the cytosol. Nucleoside-Diphosphate Kinase (ATP:GDP) (EC 2.7.4.6), no gene assigned.
- ATP + UDP <=> ADP + UTP in the cytosol. Nucleoside-Diphosphate Kinase (ATP:UDP) (EC 2.7.4.6), no gene assigned.
- ATP + Ammonium + UTP => ADP + CTP + 2 H+ + phosphate in the cytosol. CTP Synthase (NH3) (EC 6.3.4.2), encoded by g.28900.CDS.1466.
- Cytidine + UTP => CMP + H+ + UDP in the cytosol. UTPcytidine 5-phosphotransferase, encoded by g.28900.CDS.1594 or g.28900.CDS.707.
- Reduced thioredoxin + UTP => dUTP + H2O + Oxidized thioredoxin in the cytosol. ribonucleoside-triphosphate reductase (UTP) (EC 1.17.4.2), encoded by g.28900.CDS.2503.
- AMP + UTP <=> ADP + UDP in the cytosol. Uridine triphosphate:AMP phosphotransferase, encoded by 997353.4.peg.1683.
- AMP + H2O => Adenosine + phosphate in the cytosol. 5-Nucleotidase (AMP) (EC 3.1.3.5), encoded by g.28900.CDS.1622 or g.28900.CDS.1056 or g.28900.CDS.1411.
- Adenosine + ATP => ADP + AMP + H+ in the cytosol. Adenosine Kinase (EC 2.7.1.20, 2.7.1.74), encoded by g.28900.CDS.1922.
- H2O + Guanosine 3,5-bis(diphosphate) => GDP + Diphosphate in the cytosol. guanosine-3,5-bis(diphosphate) 3-diphosphatase (EC 3.1.7.2), encoded by g.28900.CDS.790.
- ATP + Reduced thioredoxin => dATP + H2O + Oxidized thioredoxin in the cytosol. ribonucleoside-triphosphate reductase (ATP) (EC 1.17.4.2), encoded by g.28900.CDS.2503.
- GTP + Reduced thioredoxin => dGTP + H2O + Oxidized thioredoxin in the cytosol. ribonucleoside-triphosphate reductase (GTP) (EC 1.17.4.2), encoded by g.28900.CDS.2503.
- AMP + dGTP <=> ADP + dGDP in the cytosol. adenylate kinase (dGTP), encoded by 997353.4.peg.1683.
- ATP + dGMP <=> ADP + dGDP in the cytosol. Deoxyguanylate Kinase (dGMP:ATP) (EC 2.7.4.12, 2.7.4.13, 2.7.4.8), encoded by g.28900.CDS.862 or g.28900.CDS.862.
- ATP + dGDP <=> ADP + dGTP in the cytosol. Nucleoside-Diphosphate Kinase (ATP:dGDP) (EC 2.7.4.6), no gene assigned.
- dGTP + H2O => Deoxyguanosine + triphosphate(5-) in the cytosol. Nucleoside triphosphate tripolyhydrolase (EC 3.1.5.1), encoded by g.28900.CDS.1831 or g.28900.CDS.360.
- ATP + Deoxyguanosine => ADP + dGMP + H+ in the cytosol. ATP:Deoxyguanosine 5-Phosphotransferase, encoded by ((g.28900.CDS.1978 or g.28900.CDS.2114) and (g.28900.CDS.1978 or g.28900.CDS.2114)) or (g.28900.CDS.2114 or g.28900.CDS.1978).
- dGMP + H2O => Deoxyguanosine + phosphate in the cytosol. 5-Nucleotidase (dGMP) (EC 3.1.3.5, 3.1.3.89), encoded by g.28900.CDS.1411 or g.28900.CDS.1622 or g.28900.CDS.1056.
- AMP + triphosphate(5-) <=> ADP + Diphosphate in the cytosol. adenylate kinase (Inorganic triphosphate) (EC 2.7.4.3), encoded by g.28900.CDS.1925.
- ATP + Thymidine => ADP + dTMP + H+ in the cytosol. Thymidine Kinase (ATP:Thymidine) (EC 2.7.1.145, 2.7.1.21), encoded by g.28900.CDS.1366.
- ATP + UMP <=> ADP + UDP in the cytosol. UMP Kinase (EC 2.7.4.14, 2.7.4.22, 2.7.4.4), encoded by 997353.4.peg.811.
- Cytidine + ITP(3-) => CMP + H+ + IDP(3-) in the cytosol. ITPcytidine 5-phosphotransferase, encoded by g.28900.CDS.1794 or g.28900.CDS.1041.
- ATP + IDP(3-) <=> ADP + ITP(3-) in the cytosol. Nucleoside-Diphosphate Kinase (ATP:IDP) (EC 2.7.4.6), no gene assigned.
- ATP + 2-deoxyadenosine => ADP + dAMP(2-) + H+ in the cytosol. Deoxyadenosine Kinase (EC 2.7.1.145, 2.7.1.74, 2.7.1.76), encoded by (g.28900.CDS.2114 or g.28900.CDS.1978) and (g.28900.CDS.1978 or g.28900.CDS.2114).
- dAMP(2-) + H2O => 2-deoxyadenosine + phosphate in the cytosol. 5-Nucleotidase (dAMP) (EC 3.1.3.5, 3.1.3.89), encoded by g.28900.CDS.1056 or g.28900.CDS.1622 or g.28900.CDS.1411.

Genes: g.28900.CDS.1056, 997353.4.peg.1683, g.28900.CDS.1925, g.28900.CDS.1922, 997353.4.peg.1307, g.28900.CDS.1466, g.28900.CDS.1594, g.28900.CDS.707, g.28900.CDS.1794, g.28900.CDS.1041, g.28900.CDS.2114, g.28900.CDS.1978, g.28900.CDS.862, g.28900.CDS.1366, g.28900.CDS.1164, g.28900.CDS.856, 997353.4.peg.772, 997353.4.peg.657, g.28900.CDS.1622, g.28900.CDS.1411, g.28900.CDS.1831, g.28900.CDS.360, g.28900.CDS.790, g.28900.CDS.2503, g.28900.CDS.1381, 997353.4.peg.811, g.28900.CDS.331